One subsystem of AGORA 1.03 Bifidobacterium thermacidophilum subsp. thermacidophilum DSM 15837, a genome-scale metabolic model of Bifidobacterium thermacidophilum subsp. thermacidophilum DSM 15837: 93 reactions and 3 genes.

1. fatty-acid--CoA ligase (tetradecanoate)
   ATP + CoA + tetradecanoate (n-C14:0) <=> AMP + Diphosphate + Tetradecanoyl-CoA (n-C14:0CoA)  (cytosol)
   Genes: g.239981.CDS.1243 or g.239981.CDS.1058 or g.239981.CDS.1698

2. fatty-acid--CoA ligase (hexadecanoate), EC 6.2.1.3
   ATP + CoA + Hexadecanoate (n-C16:0) <=> AMP + Palmitoyl-CoA (n-C16:0CoA) + Diphosphate  (cytosol)
   Genes: g.239981.CDS.1058 or g.239981.CDS.1243 or g.239981.CDS.1698

3. Fatty-Acid- Coenzyme A Ligase (Hexadecenoate)
   ATP + CoA + Hexadecenoate (n-C16:1) <=> AMP + Hexadecenoyl-CoA (n-C16:1CoA) + Diphosphate  (cytosol)
   Genes: g.239981.CDS.1058 or g.239981.CDS.1243 or g.239981.CDS.1698

4. fatty-acid--CoA ligase (octadecanoate), EC 6.2.1.3
   ATP + CoA + octadecanoate (n-C18:0) <=> AMP + Diphosphate + Stearoyl-CoA (n-C18:0CoA)  (cytosol)
   Genes: g.239981.CDS.1698 or g.239981.CDS.1243 or g.239981.CDS.1058

5. fatty-acid--CoA ligase (octadecenoate)
   ATP + CoA + octadecenoate (n-C18:1) <=> AMP + Octadecenoyl-CoA (n-C18:1CoA) + Diphosphate  (cytosol)
   Genes: g.239981.CDS.1698 or g.239981.CDS.1243 or g.239981.CDS.1058

6. fatty-acid--CoA ligase (ANTEISO15)
   ATP + CoA + Fatty acid (Anteiso-C15:0) <=> fa4coa,Anteiso-C15:0 CoA Anteisopentadecanoyl-CoA + AMP + Diphosphate  (cytosol)
   Genes: g.239981.CDS.1058 or g.239981.CDS.1243 or g.239981.CDS.1698

7. fatty-acid--CoA ligase (ANTEISO17)
   ATP + CoA + Fatty acid (Anteiso-C17:0) <=> fa12coa,Anteiso-C17:0 CoA Anteisoheptadecanoyl-CoA + AMP + Diphosphate  (cytosol)
   Genes: g.239981.CDS.1698 or g.239981.CDS.1243 or g.239981.CDS.1058

8. fatty-acid--CoA ligase (ISO14)
   ATP + CoA + Fatty acid (Iso-C14:0) <=> AMP + fa1coa,Iso-C14:0 CoA Isotetradecanoyl-CoA + Diphosphate  (cytosol)
   Genes: g.239981.CDS.1058 or g.239981.CDS.1243 or g.239981.CDS.1698

9. fatty-acid--CoA ligase (ISO15)
   ATP + CoA + Fatty acid (Iso-C15:0) <=> AMP + fa3coa,Iso-C15:0 CoA Isopentadecanoyl-CoA + Diphosphate  (cytosol)
   Genes: g.239981.CDS.1698 or g.239981.CDS.1058 or g.239981.CDS.1243

10. fatty-acid--CoA ligase (ISO16)
   ATP + CoA + Fatty acid (iso-C16:0) <=> AMP + fa6coa,Iso-C16:0 CoA Isohexadecanoyl-CoA + Diphosphate  (cytosol)
   Genes: g.239981.CDS.1698 or g.239981.CDS.1058 or g.239981.CDS.1243

11. fatty-acid--CoA ligase (ISO17)
   ATP + CoA + Fatty acid (Iso-C17:0) <=> AMP + fa11coa, Iso-C17:0 CoA Isoheptadecanoyl-CoA + Diphosphate  (cytosol)
   Genes: g.239981.CDS.1058 or g.239981.CDS.1243 or g.239981.CDS.1698

12. 3-hydroxyacyl-[acyl-carrier-protein] dehydratase (n-C10:0), EC 2.3.1.-, 2.3.1.85, 2.3.1.86
   (R)-3-Hydroxydecanoyl-[acyl-carrier protein] => H2O + trans-Dec-2-enoyl-[acyl-carrier protein]  (cytosol)

13. enoyl-[acyl-carrier-protein] reductase (NADH) (n-C10:0), EC 2.3.1.-
   H+ + NADH + trans-Dec-2-enoyl-[acyl-carrier protein] => Decanoyl-ACP (n-C10:0ACP) + NAD+  (cytosol)

14. 3-oxoacyl-[acyl-carrier-protein] synthase (n-C12:0), EC 2.3.1.86
   Decanoyl-ACP (n-C10:0ACP) + H+ + Malonyl-[acyl-carrier protein] => 3-Oxododecanoyl-[acyl-carrier protein] + acyl carrier protein + CO2  (cytosol)

15. 3-oxoacyl-[acyl-carrier-protein] reductase (n-C12:0), EC 1.1.1.100, 2.3.1.-, 2.3.1.85
   3-Oxododecanoyl-[acyl-carrier protein] + H+ + NADPH <=> (R)-3-Hydroxydodecanoyl-[acyl-carrier protein] + NADP+  (cytosol)

16. 3-hydroxyacyl-[acyl-carrier-protein] dehydratase (n-C12:0), EC 2.3.1.-, 2.3.1.85, 2.3.1.86
   (R)-3-Hydroxydodecanoyl-[acyl-carrier protein] => H2O + trans-Dodec-2-enoyl-[acyl-carrier protein]  (cytosol)

17. enoyl-[acyl-carrier-protein] reductase (NADH) (n-C12:0), EC 2.3.1.-
   H+ + NADH + trans-Dodec-2-enoyl-[acyl-carrier protein] => Dodecanoyl-ACP (n-C12:0ACP) + NAD+  (cytosol)

18. 3-hydroxy-myristoyl-ACP synthesis
   Dodecanoyl-ACP (n-C12:0ACP) + 2 H+ + Malonyl-[acyl-carrier protein] + NADPH => (R)-3-Hydroxytetradecanoyl-[acyl-carrier protein] + acyl carrier protein + CO2 + NADP+  (cytosol)
   Genes: unknown gene

19. 3-hydroxyacyl-[acyl-carrier-protein] dehydratase (n-C14:0), EC 2.3.1.-, 2.3.1.85, 2.3.1.86
   (R)-3-Hydroxytetradecanoyl-[acyl-carrier protein] => H2O + trans-Tetradec-2-enoyl-[acyl-carrier protein]  (cytosol)

20. enoyl-[acyl-carrier-protein] reductase (NADH) (n-C14:0), EC 2.3.1.-
   H+ + NADH + trans-Tetradec-2-enoyl-[acyl-carrier protein] => Myristoyl-ACP (n-C14:0ACP) + NAD+  (cytosol)

21. 3-oxoacyl-[acyl-carrier-protein] synthase (n-C16:0), EC 2.3.1.86
   H+ + Malonyl-[acyl-carrier protein] + Myristoyl-ACP (n-C14:0ACP) => 3-Oxohexadecanoyl-[acyl-carrier protein] + acyl carrier protein + CO2  (cytosol)

22. 3-oxoacyl-[acyl-carrier-protein] reductase (n-C16:0), EC 1.1.1.100, 2.3.1.-, 2.3.1.85
   3-Oxohexadecanoyl-[acyl-carrier protein] + H+ + NADPH <=> R-3-hydroxypalmitoyl-[acyl-carrier protein] + NADP+  (cytosol)

23. 3-hydroxyacyl-[acyl-carrier-protein] dehydratase (n-C16:0), EC 2.3.1.-, 2.3.1.85, 2.3.1.86
   R-3-hydroxypalmitoyl-[acyl-carrier protein] => H2O + trans-Hexadec-2-enoyl-[acyl-carrier protein]  (cytosol)

24. enoyl-[acyl-carrier-protein] reductase (NADH) (n-C16:0), EC 1.3.1.9
   H+ + NADH + trans-Hexadec-2-enoyl-[acyl-carrier protein] => NAD+ + Palmitoyl-ACP (n-C16:0ACP)  (cytosol)

25. 3-oxoacyl-[acyl-carrier-protein] synthase (n-C18:0), EC 2.3.1.41
   H+ + Malonyl-[acyl-carrier protein] + Palmitoyl-ACP (n-C16:0ACP) => 3-Oxooctadecanoyl-[acyl-carrier protein] + acyl carrier protein + CO2  (cytosol)

26. 3-oxoacyl-[acyl-carrier-protein] reductase (n-C18:0), EC 1.1.1.100
   3-Oxooctadecanoyl-[acyl-carrier protein] + H+ + NADPH <=> (R)-3-Hydroxyoctadecanoyl-[acyl-carrier protein] + NADP+  (cytosol)

27. 3-hydroxyacyl-[acyl-carrier-protein] dehydratase (n-C18:0), EC 2.3.1.-, 4.2.1.-, 4.2.1.61
   (R)-3-Hydroxyoctadecanoyl-[acyl-carrier protein] => H2O + trans-octadec-2-enoyl-[acyl-carrier protein]  (cytosol)

28. enoyl-[acyl-carrier-protein] reductase (NADH) (n-C18:0), EC 1.3.1.9
   H+ + NADH + trans-octadec-2-enoyl-[acyl-carrier protein] => NAD+ + Octadecanoyl-ACP (n-C18:0ACP)  (cytosol)

29. Fatty acid biosynthesis (n-C18:0), reversed
   7 acyl carrier protein + 7 CO2 + 8 H2O + 16 NADP+ + Octadecanoyl-ACP (n-C18:0ACP) => Acetoacetyl-ACP + 23 H+ + 7 Malonyl-[acyl-carrier protein] + 16 NADPH  (cytosol)
   Genes: unknown gene

30. 3-oxoacyl-[acyl-carrier-protein] reductase (n-C4:0), EC 1.1.1.100
   Acetoacetyl-ACP + H+ + NADPH <=> (3R)-3-Hydroxyacyl-[acyl-carrier protein] + NADP+  (cytosol)

31. 3-hydroxyacyl-[acyl-carrier-protein] dehydratase (n-C4:0), EC 4.2.1.58
   (3R)-3-Hydroxyacyl-[acyl-carrier protein] => But-2-enoyl-[acyl-carrier protein] + H2O  (cytosol)

32. enoyl-[acyl-carrier-protein] reductase (NADH) (n-C4:0), EC 2.3.1.-
   But-2-enoyl-[acyl-carrier protein] + H+ + NADH => Butyryl-ACP (n-C4:0ACP) + NAD+  (cytosol)

33. 3-oxoacyl-[acyl-carrier-protein] synthase (n-C6:0), EC 2.3.1.86
   Butyryl-ACP (n-C4:0ACP) + H+ + Malonyl-[acyl-carrier protein] => 3-Oxohexanoyl-[acyl-carrier protein] + acyl carrier protein + CO2  (cytosol)

34. 3-oxoacyl-[acyl-carrier-protein] reductase (n-C6:0), EC 1.1.1.100, 2.3.1.-, 2.3.1.85
   3-Oxohexanoyl-[acyl-carrier protein] + H+ + NADPH <=> (R)-3-Hydroxyhexanoyl-[acyl-carrier protein] + NADP+  (cytosol)

35. 3-hydroxyacyl-[acyl-carrier-protein] dehydratase (n-C6:0), EC 2.3.1.-, 2.3.1.85, 2.3.1.86
   (R)-3-Hydroxyhexanoyl-[acyl-carrier protein] => H2O + trans-Hex-2-enoyl-[acyl-carrier protein]  (cytosol)

36. enoyl-[acyl-carrier-protein] reductase (NADH) (n-C6:0), EC 2.3.1.-
   H+ + NADH + trans-Hex-2-enoyl-[acyl-carrier protein] => Hexanoyl-ACP (n-C6:0ACP) + NAD+  (cytosol)

37. 3-oxoacyl-[acyl-carrier-protein] synthase (n-C8:0), EC 2.3.1.86
   H+ + Hexanoyl-ACP (n-C6:0ACP) + Malonyl-[acyl-carrier protein] => 3-Oxooctanoyl-[acyl-carrier protein] + acyl carrier protein + CO2  (cytosol)

38. 3-oxoacyl-[acyl-carrier-protein] reductase (n-C8:0), EC 1.1.1.100, 2.3.1.-, 2.3.1.85
   3-Oxooctanoyl-[acyl-carrier protein] + H+ + NADPH <=> (R)-3-Hydroxyoctanoyl-[acyl-carrier protein] + NADP+  (cytosol)

39. 3-hydroxyacyl-[acyl-carrier-protein] dehydratase (n-C8:0), EC 2.3.1.-, 2.3.1.85, 2.3.1.86
   (R)-3-Hydroxyoctanoyl-[acyl-carrier protein] => H2O + trans-Oct-2-enoyl-[acyl-carrier protein]  (cytosol)

40. enoyl-[acyl-carrier-protein] reductase (NADH) (n-C8:0), EC 2.3.1.-
   H+ + NADH + trans-Oct-2-enoyl-[acyl-carrier protein] => NAD+ + Octanoyl-ACP (n-C8:0ACP)  (cytosol)

41. 3-oxoacyl-[acyl-carrier-protein] synthase (n-C10:0), EC 2.3.1.86
   H+ + Malonyl-[acyl-carrier protein] + Octanoyl-ACP (n-C8:0ACP) => 3-Oxodecanoyl-[acyl-carrier protein] + acyl carrier protein + CO2  (cytosol)

42. 3-oxoacyl-[acyl-carrier-protein] reductase (n-C10:0), EC 1.1.1.100, 2.3.1.-, 2.3.1.85
   3-Oxodecanoyl-[acyl-carrier protein] + H+ + NADPH <=> (R)-3-Hydroxydecanoyl-[acyl-carrier protein] + NADP+  (cytosol)

43. acyl-[acyl-carrier-protein] synthetase  (n-C18:0), EC 6.2.1.20
   acyl carrier protein + ATP + octadecanoate (n-C18:0) => AMP + Octadecanoyl-ACP (n-C18:0ACP) + Diphosphate  (cytosol)

44. acyl-[acyl-carrier-protein] synthetase  (n-C12:0), EC 6.2.1.
   acyl carrier protein + ATP + laurate => AMP + Dodecanoyl-ACP (n-C12:0ACP) + Diphosphate  (cytosol)

45. 10-methyl-dodecanoyl-ACPmalonyl-[acyl-carrier-protein] C-acyltransferase (decarboxylating)
   10-methyl-dodecanoyl-ACP + H+ + Malonyl-[acyl-carrier protein] => 12-methyl-3-oxo-tetra-decanoyl-ACP + acyl carrier protein + CO2  (cytosol)
   Genes: unknown gene

46. 12-methyl-3-oxo-tetra-decanoyl-ACPNADP+ oxidoreductase
   12-methyl-3-oxo-tetra-decanoyl-ACP + H+ + NADPH <=> 12-methyl-3-hydroxy-tetra-decanoyl-ACP + NADP+  (cytosol)
   Genes: unknown gene

47. 12-methyl-3-hydroxy-tetra-decanoyl-ACP hydro-lyase
   12-methyl-3-hydroxy-tetra-decanoyl-ACP => 12-methyl-trans-tetra-dec-2-enoyl-ACP + H2O  (cytosol)
   Genes: unknown gene

48. 12-methyl-trans-tetra-dec-2-enoyl-ACPNAD+ oxidoreductase (A-specific)
   12-methyl-trans-tetra-dec-2-enoyl-ACP + H+ + NADH => 12-methyl-tetra-decanoyl-ACP + NAD+  (cytosol)
   Genes: unknown gene

49. 12-methyl-tetra-decanoyl-ACPmalonyl-[acyl-carrier-protein] C-acyltransferase (decarboxylating)
   12-methyl-tetra-decanoyl-ACP + H+ + Malonyl-[acyl-carrier protein] => 14-methyl-3-oxo-hexa-decanoyl-ACP + acyl carrier protein + CO2  (cytosol)
   Genes: unknown gene

50. 14-methyl-3-oxo-hexa-decanoyl-ACPNADP+ oxidoreductase
   14-methyl-3-oxo-hexa-decanoyl-ACP + H+ + NADPH <=> 14-methyl-3-hydroxy-hexa-decanoyl-ACP + NADP+  (cytosol)
   Genes: unknown gene

51. 14-methyl-3-hydroxy-hexa-decanoyl-ACP hydro-lyase
   14-methyl-3-hydroxy-hexa-decanoyl-ACP => 14-methyl-trans-hexa-dec-2-enoyl-ACP + H2O  (cytosol)
   Genes: unknown gene

52. 14mtpalm2eACP[c][e]:nad[c]P+ oxidoreductase (A-specific)
   14-methyl-trans-hexa-dec-2-enoyl-ACP + H+ + NADPH => 14-methyl-hexa-decanoyl-ACP + NADP+  (cytosol)
   Genes: unknown gene

53. 11-methyl-dodecanoyl-ACPmalonyl-[acyl-carrier-protein] C-acyltransferase (decarboxylating)
   11-methyl-dodecanoyl-ACP + H+ + Malonyl-[acyl-carrier protein] => 13-methyl-3-oxo-tetra-decanoyl-ACP + acyl carrier protein + CO2  (cytosol)
   Genes: unknown gene

54. 13-methyl-3-oxo-tetra-decanoyl-ACPNADP+ oxidoreductase
   13-methyl-3-oxo-tetra-decanoyl-ACP + H+ + NADPH <=> 13-methyl-3-hydroxy-tetra-decanoyl-ACP + NADP+  (cytosol)
   Genes: unknown gene

55. 13-methyl-3-hydroxy-tetra-decanoyl-ACP hydro-lyase
   13-methyl-3-hydroxy-tetra-decanoyl-ACP => 13-methyl-trans-tetra-dec-2-enoyl-ACP + H2O  (cytosol)
   Genes: unknown gene

56. 13-methyl-trans-tetra-dec-2-enoyl-ACPNAD+ oxidoreductase (A-specific)
   13-methyl-trans-tetra-dec-2-enoyl-ACP + H+ + NADH => 13-methyl-tetra-decanoyl-ACP + NAD+  (cytosol)
   Genes: unknown gene

57. 13-methyl-tetra-decanoyl-ACPmalonyl-[acyl-carrier-protein] C-acyltransferase (decarboxylating)
   13-methyl-tetra-decanoyl-ACP + H+ + Malonyl-[acyl-carrier protein] => 15-methyl-3-oxo-hexa-decanoyl-ACP + acyl carrier protein + CO2  (cytosol)
   Genes: unknown gene

58. 15-methyl-3-oxo-hexa-decanoyl-ACPNADP+ oxidoreductase
   15-methyl-3-oxo-hexa-decanoyl-ACP + H+ + NADPH <=> 15-methyl-3-hydroxy-hexa-decanoyl-ACP + NADP+  (cytosol)
   Genes: unknown gene

59. 15-methyl-3-hydroxy-hexa-decanoyl-ACP hydro-lyase
   15-methyl-3-hydroxy-hexa-decanoyl-ACP => 15-methyl-trans-hexa-dec-2-enoyl-ACP + H2O  (cytosol)
   Genes: unknown gene

60. 15mtpalm2eACP[c][e]:nad[c]P+ oxidoreductase (A-specific)
   15-methyl-trans-hexa-dec-2-enoyl-ACP + H+ + NADPH => 15-methyl-hexa-decanoyl-ACP + NADP+  (cytosol)
   Genes: unknown gene

61. 3-methylbutanoyl-ACPmalonyl-[acyl-carrier-protein] C-acyltransferase (decarboxylating)
   3-methylbutanoyl-ACP,isovaleryl-ACP + H+ + Malonyl-[acyl-carrier protein] => 5-methyl-3-oxo-hexanoyl-ACP + acyl carrier protein + CO2  (cytosol)
   Genes: unknown gene

62. 5-methyl-3-oxo-hexanoyl-ACPNADP+ oxidoreductase
   5-methyl-3-oxo-hexanoyl-ACP + H+ + NADPH <=> 5-methyl-3-hydroxy-hexanoyl-ACP + NADP+  (cytosol)
   Genes: unknown gene

63. 5-methyl-3-hydroxy-hexanoyl-ACP hydro-lyase
   5-methyl-3-hydroxy-hexanoyl-ACP => 5-methyl-trans-hex-2-enoyl-ACP + H2O  (cytosol)
   Genes: unknown gene

64. 5mthex2eACP[c][e]:nad[c]P+ oxidoreductase (A-specific)
   5-methyl-trans-hex-2-enoyl-ACP + H+ + NADPH => 5-methyl-hexanoyl-ACP + NADP+  (cytosol)
   Genes: unknown gene

65. 5-methyl-hexanoyl-ACPmalonyl-[acyl-carrier-protein] C-acyltransferase (decarboxylating)
   5-methyl-hexanoyl-ACP + H+ + Malonyl-[acyl-carrier protein] => 7-methyl-3-oxo-octanoyl-ACP + acyl carrier protein + CO2  (cytosol)
   Genes: unknown gene

66. 7-methyl-3-oxo-octanoyl-ACPNADP+ oxidoreductase
   7-methyl-3-oxo-octanoyl-ACP + H+ + NADPH <=> 7-methyl-3-hydroxy-octanoyl-ACP + NADP+  (cytosol)
   Genes: unknown gene

67. 7-methyl-3-hydroxy-octanoyl-ACP hydro-lyase
   7-methyl-3-hydroxy-octanoyl-ACP => 7-methyl-trans-oct-2-enoyl-ACP + H2O  (cytosol)
   Genes: unknown gene

68. 7mtoct2eACP[c][e]:nad[c]P+ oxidoreductase (A-specific)
   7-methyl-trans-oct-2-enoyl-ACP + H+ + NADPH => 7-methyl-octanoyl-ACP + NADP+  (cytosol)
   Genes: unknown gene

69. 7-methyl-octanoyl-ACPmalonyl-[acyl-carrier-protein] C-acyltransferase (decarboxylating)
   7-methyl-octanoyl-ACP + H+ + Malonyl-[acyl-carrier protein] => 9-methyl-3-oxo-decanoyl-ACP + acyl carrier protein + CO2  (cytosol)
   Genes: unknown gene

70. 9-methyl-3-oxo-decanoyl-ACPNADP+ oxidoreductase
   9-methyl-3-oxo-decanoyl-ACP + H+ + NADPH <=> 9-methyl-3-hydroxy-decanoyl-ACP + NADP+  (cytosol)
   Genes: unknown gene

71. 9-methyl-3-hydroxy-decanoyl-ACP hydro-lyase
   9-methyl-3-hydroxy-decanoyl-ACP => 9-methyl-trans-dec-2-enoyl-ACP + H2O  (cytosol)
   Genes: unknown gene

72. 9-methyl-trans-dec-2-enoyl-ACPNAD+ oxidoreductase (A-specific)
   9-methyl-trans-dec-2-enoyl-ACP + H+ + NADH => 9-methyl-decanoyl-ACP + NAD+  (cytosol)
   Genes: unknown gene

73. 9-methyl-decanoyl-ACPmalonyl-[acyl-carrier-protein] C-acyltransferase (decarboxylating)
   9-methyl-decanoyl-ACP + H+ + Malonyl-[acyl-carrier protein] => 11-methyl-3-oxo-dodecanoyl-ACP + acyl carrier protein + CO2  (cytosol)
   Genes: unknown gene

74. 11-methyl-3-oxo-dodecanoyl-ACPNADP+ oxidoreductase
   11-methyl-3-oxo-dodecanoyl-ACP + H+ + NADPH <=> 11-methyl-3-hydroxy-dodecanoyl-ACP + NADP+  (cytosol)
   Genes: unknown gene

75. 11-methyl-3-hydroxy-dodecanoyl-ACP hydro-lyase
   11-methyl-3-hydroxy-dodecanoyl-ACP => 11-methyl-trans-dodec-2-enoyl-ACP + H2O  (cytosol)
   Genes: unknown gene

76. 11-methyl-trans-dodec-2-enoyl-ACPNAD+ oxidoreductase (A-specific)
   11-methyl-trans-dodec-2-enoyl-ACP + H+ + NADH => 11-methyl-dodecanoyl-ACP + NAD+  (cytosol)
   Genes: unknown gene

77. 4-methyl-3-oxo-hexanoyl-ACPmalonyl-[acyl-carrier-protein] C-acyltransferase (decarboxylating)
   2-methylbutanoyl-ACP,2-methylbutyryl-ACP + H+ + Malonyl-[acyl-carrier protein] => 4-methyl-3-oxo-hexanoyl-ACP + acyl carrier protein + CO2  (cytosol)
   Genes: unknown gene

78. 4-methyl-3-oxo-hexanoyl-ACPNADP+ oxidoreductase
   4-methyl-3-oxo-hexanoyl-ACP + H+ + NADPH <=> 4-methyl-3-hydroxy-hexanoyl-ACP + NADP+  (cytosol)
   Genes: unknown gene

79. 4-methyl-3-hydroxy-hexanoyl-ACP hydro-lyase
   4-methyl-3-hydroxy-hexanoyl-ACP => 4-methyl-trans-hex-2-enoyl-ACP + H2O  (cytosol)
   Genes: unknown gene

80. 4mthex2eACP[c][e]:nad[c]P+ oxidoreductase (A-specific)
   4-methyl-trans-hex-2-enoyl-ACP + H+ + NADPH => 4-methyl-hexanoyl-ACP + NADP+  (cytosol)
   Genes: unknown gene

81. 4-methyl-hexanoyl-ACPmalonyl-[acyl-carrier-protein] C-acyltransferase (decarboxylating)
   4-methyl-hexanoyl-ACP + H+ + Malonyl-[acyl-carrier protein] => 6-methyl-3-oxo-octanoyl-ACP + acyl carrier protein + CO2  (cytosol)
   Genes: unknown gene

82. 6-methyl-3-oxo-octanoyl-ACPNADP+ oxidoreductase
   6-methyl-3-oxo-octanoyl-ACP + H+ + NADPH <=> 6-methyl-3-hydroxy-octanoyl-ACP + NADP+  (cytosol)
   Genes: unknown gene

83. 6-methyl-3-hydroxy-octanoyl-ACP hydro-lyase
   6-methyl-3-hydroxy-octanoyl-ACP => 6-methyl-trans-oct-2-enoyl-ACP + H2O  (cytosol)
   Genes: unknown gene

84. 6-methyl-trans-oct-2-enoyl-ACPNAD+ oxidoreductase (A-specific)
   6-methyl-trans-oct-2-enoyl-ACP + H+ + NADH => 6-methyl-octanoyl-ACP + NAD+  (cytosol)
   Genes: unknown gene

85. 6-methyl-octanoyl-ACPmalonyl-[acyl-carrier-protein] C-acyltransferase (decarboxylating)
   6-methyl-octanoyl-ACP + H+ + Malonyl-[acyl-carrier protein] => 8-methyl-3-oxo-decanoyl-ACP + acyl carrier protein + CO2  (cytosol)
   Genes: unknown gene

86. 8-methyl-3-oxo-decanoyl-ACPNADP+ oxidoreductase
   8-methyl-3-oxo-decanoyl-ACP + H+ + NADPH <=> 8-methyl-3-hydroxy-decanoyl-ACP + NADP+  (cytosol)
   Genes: unknown gene

87. 8-methyl-3-hydroxy-decanoyl-ACP hydro-lyase
   8-methyl-3-hydroxy-decanoyl-ACP => 8-methyl-trans-dec-2-enoyl-ACP + H2O  (cytosol)
   Genes: unknown gene

88. 8-methyl-trans-dec-2-enoyl-ACPNAD+ oxidoreductase (A-specific)
   8-methyl-trans-dec-2-enoyl-ACP + H+ + NADH => 8-methyl-decanoyl-ACP + NAD+  (cytosol)
   Genes: unknown gene

89. 8-methyl-decanoyl-ACPmalonyl-[acyl-carrier-protein] C-acyltransferase (decarboxylating)
   8-methyl-decanoyl-ACP + H+ + Malonyl-[acyl-carrier protein] => 10-methyl-3-oxo-dodecanoyl-ACP + acyl carrier protein + CO2  (cytosol)
   Genes: unknown gene

90. 10-methyl-3-oxo-dodecanoyl-ACPNADP+ oxidoreductase
   10-methyl-3-oxo-dodecanoyl-ACP + H+ + NADPH <=> 10-methyl-3-hydroxy-dodecanoyl-ACP + NADP+  (cytosol)
   Genes: unknown gene

91. 10-methyl-3-hydroxy-dodecanoyl-ACP hydro-lyase
   10-methyl-3-hydroxy-dodecanoyl-ACP => 10-methyl-trans-dodec-2-enoyl-ACP + H2O  (cytosol)
   Genes: unknown gene

92. 10mtddec2eACP[c][e]:nad[c]P+ oxidoreductase (A-specific)
   10-methyl-trans-dodec-2-enoyl-ACP + H+ + NADPH => 10-methyl-dodecanoyl-ACP + NADP+  (cytosol)
   Genes: unknown gene

93. beta-ketoacyl-ACP synthase, EC 2.3.1.-, 2.3.1.179, 2.3.1.180
   Acetyl-ACP + H+ + Malonyl-[acyl-carrier protein] => acyl carrier protein + Acetoacetyl-ACP + CO2  (cytosol)

Subsystem: Fatty acid synthesis